Vitamin B2 metabolism in Vibrio parahaemolyticus BB22OP
Subsystem of AGORA2 Vibrio parahaemolyticus BB22OP, a genome-scale metabolic model of Vibrio parahaemolyticus BB22OP, version 2.01. It holds 13 reactions and 22 genes.

1. 3,4-Dihydroxy-2-butanone-4-phosphate synthase, EC 4.1.99.12
   D-ribulose 5-phosphate(2-) => 3,4-dihydroxy-2-butanone 4-phosphate + Formate + H+  (cytosol)
   Genes: 1211705.3."4172_6.peg or 1211705.3.655_6".peg

2. riboflavin synthase, EC 2.5.1.9
   4-(1-D-Ribitylamino)-5-aminouracil + 3,4-dihydroxy-2-butanone 4-phosphate => 6,7-Dimethyl-8-(1-D-ribityl)lumazine + 2 H2O + phosphate  (cytosol)
   Genes: 1211705.3.656_8.peg

3. riboflavin synthase, EC 2.5.1.9
   2 6,7-Dimethyl-8-(1-D-ribityl)lumazine => 4-(1-D-Ribitylamino)-5-aminouracil + Riboflavin  (cytosol)
   Genes: 1211705.3.654_10.peg

4. Riboflavin Kinase, EC 2.7.1.26
   ATP + Riboflavin => ADP + FMN + H+  (cytosol)
   Genes: 1211705.3.508_19_17.peg

5. FMN Adenylyltransferase, EC 2.7.7.2
   ATP + FMN + H+ => FAD + Diphosphate  (cytosol)
   Genes: 1211705.3.508_19_17.peg

6. FMN reductase, EC 1.5.1.29
   FMN + H+ + NADH => Reduced FMN + NAD+  (cytosol)
   Genes: WP_005484580.1

7. diaminohydroxyphosphoribosylaminopryrimidine deaminase (25drapp), EC 3.5.4.26
   2,5-Diamino-6-(ribosylamino)-4-(3H)-pyrimidinone 5-phosphate + H2O + H+ => 5-Amino-6-(5-phosphoribosylamino)uracil + Ammonium  (cytosol)
   Genes: 1211705.3."3643_2.peg or 1211705.3.653_2_5".peg

8. 5-amino-6-(5-phosphoribosylamino)uracil reductase, EC 1.1.1.193
   5-Amino-6-(5-phosphoribosylamino)uracil + H+ + NADPH => 5-Amino-6-(5-phosphoribitylamino)uracil + NADP+  (cytosol)
   Genes: 1211705.3.653_2_5.peg

9. Ferroxidase, EC 1.16.3.1
   4 Fe2+ + 4 H+ + O2 => 4 Fe3+ + 2 H2O  (cytosol)
   Genes: VPBB_RS17300 or VPBB_RS17790

10. GTP cyclohydrolase II, EC 3.5.4.25
   GTP + 3 H2O => 2,5-Diamino-6-hydroxy-4-(5-phosphoribosylamino)-pyrimidine + Formate + 2 H+ + Diphosphate  (cytosol)
   Genes: 1211705.3."1795.peg or 1211705.3.2989.peg or 1211705.3.655_6".peg

11. diaminohydroxyphosphoribosylaminopyrimidine deaminase, EC 3.5.4.26
   2,5-Diamino-6-hydroxy-4-(5-phosphoribosylamino)-pyrimidine + H2O + H+ => 5-Amino-6-(5-phosphoribosylamino)uracil + Ammonium  (cytosol)
   Genes: VPBB_RS03265 and (VPBB_RS18410 or VPBB_RS03265)

12. GTP diphosphokinase, EC 2.7.6.5
   ATP + GTP => AMP + Guanosine 3-diphosphate 5-triphosphate + H+  (cytosol)
   Genes: VPBB_RS12160 or VPBB_RS00785 or WP_015297270.1

13. 5-Nucleotidase (dTMP), EC 3.1.3.35, 3.1.3.5, 3.1.3.89
   H2O + NMN => phosphate + N-Ribosylnicotinamide  (cytosol)
   Genes: VPBB_RS19220 or VPBB_RS05775 or VPBB_RS03695 or VPBB_RS16650